One subsystem of GCF_964246375.1 (pascalaldo/bigg_models_data), a genome-scale metabolic model of an organism or community that the file does not name: 13 reactions and 27 genes.
The model file names no subsystems; reactions are grouped by the subsystem or pathway that their identifiers have in BiGG, VMH, KEGG or MetaCyc, so a group may be only a fragment of its pathway.

reaction | equation | compartment | EC | gene rule | PMID
Acetate kinase | Acetate + ATP ⇌ Acetyl phosphate + ADP | cytosol | 2.7.2.1, 2.7.2.15 | CLOINNGCF_964246375_16450 | -
Phosphotransacetylase | Acetyl-CoA + Phosphate ⇌ Acetyl phosphate + CoA | cytosol | 2.3.1.8 | CLOINNGCF_964246375_03825 | -
Lactate racemase | L-Lactate ⇌ D-Lactate | cytosol | 5.1.2.1 | CLOINNGCF_964246375_05955 | -
D-lactate dehydrogenase | D-Lactate + NAD+ ⇌ H+ + NADH + Pyruvate | cytosol | 1.1.1.28 | CLOINNGCF_964246375_02770 or CLOINNGCF_964246375_13715 | -
Pyruvate formate lyase | CoA + Pyruvate → Acetyl-CoA + Formate | cytosol | 2.3.1.54 | CLOINNGCF_964246375_09955 or CLOINNGCF_964246375_09960 or CLOINNGCF_964246375_17785 or (CLOINNGCF_964246375_00095 and CLOINNGCF_964246375_17780) or (CLOINNGCF_964246375_00100 and CLOINNGCF_964246375_06990) or (CLOINNGCF_964246375_00215 and CLOINNGCF_964246375_06995) or (CLOINNGCF_964246375_19775 and CLOINNGCF_964246375_19780) | -
Acetaldehyde dehydrogenase (acetylating) | Acetaldehyde + CoA + NAD+ ⇌ Acetyl-CoA + H+ + NADH | cytosol | 1.2.1.10 | CLOINNGCF_964246375_04360 or CLOINNGCF_964246375_16950 | -
Sodium transport out via ABC system | ATP [cytosol] + H2O [cytosol] + Sodium [cytosol] → ADP [cytosol] + H+ [cytosol] + Sodium [extracellular space] + Phosphate [cytosol] | several | 3.6.3.15, 3.6.3.7 | CLOINNGCF_964246375_19625 or (CLOINNGCF_964246375_20410 and CLOINNGCF_964246375_20415 and CLOINNGCF_964246375_20420) | -
Oxaloacetate decarboxylase | H+ + Oxaloacetate → CO2 + Pyruvate | cytosol | 1.1.1.38, 1.1.1.40, 4.1.1.3 | CLOINNGCF_964246375_15845 | -
PANO | H2O + Methylglyoxal + NAD+ → 2 H+ + NADH + Pyruvate | cytosol | - | CLOINNGCF_964246375_15310 | -
Alcohol dehydrogenase  reverse rxn  acetaldehyde   ethanol | Acetaldehyde + H+ + NADH ⇌ Ethanol + NAD+ | cytosol | 1.1.1.1, 1.1.1.71 | CLOINNGCF_964246375_04360 | -
Alcohol dehydrogenase (ethanol) | Ethanol + NAD+ ⇌ Acetaldehyde + H+ + NADH | cytosol | 1.1.1.1, 1.1.1.71 | CLOINNGCF_964246375_16950 | -
MLG | Reduced glutathione + H+ + Methylglyoxal → S-lactoyl-glutathione | cytosol | - | CLOINNGCF_964246375_08255 or CLOINNGCF_964246375_09330 | -
SLGH | H2O + S-lactoyl-glutathione → Reduced glutathione + 2 H+ + D-Lactate | cytosol | - | CLOINNGCF_964246375_03590 | -

Subsystem: Pyruvate metabolism